A KEGG organism pathway
Organism: Geodermatophilus obscurus (Prokaryotes > Bacteria > Actinomycetota > Geodermatophilus) (part 6 of 8)
The steps and any description are KEGG's general ones. This genome's genes are matched to them by orthology.

[Further reactions]
Acetoacetyl-CoA <=> (S)-3-Hydroxybutanoyl-CoA. (S)-3-Hydroxybutanoyl-CoA + NADP+ <=> Acetoacetyl-CoA + NADPH + H+ (R01976, EC 1.1.1.157). Catalysed by 3-hydroxybutyryl-CoA dehydrogenase: Gobs_1912, Gobs_4119.
(R)-3-Hydroxybutanoyl-CoA <=> Poly-beta-hydroxybutyrate. n (R)-3-Hydroxybutanoyl-CoA <=> Poly-beta-hydroxybutyrate + n CoA (R04254, EC 2.3.1.304). Catalysed by poly[(R)-3-hydroxyalkanoate] polymerase subunit PhaC: Gobs_2381, Gobs_2429, Gobs_4161.
Poly-beta-hydroxybutyrate <=> (R)-3-((R)-3-Hydroxybutanoyloxy)butanoate. Poly-beta-hydroxybutyrate + H2O <=> Poly[(R)-3-hydroxybutanoate]x + (R)-3-((R)-3-Hydroxybutanoyloxy)butanoate (R05118, EC 3.1.1.75). Catalysed by poly(3-hydroxybutyrate) depolymerase: Gobs_3745.
Butanoyl-CoA <=> Crotonoyl-CoA. Butanoyl-CoA + NADP+ <=> Crotonoyl-CoA + NADPH + H+ (R09738, EC 1.3.1.86). Catalysed by crotonyl-CoA reductase: Gobs_4114.
3-Oxopropanoate <=> beta-Alanine. beta-Alanine + 2-Oxoglutarate <=> 3-Oxopropanoate + L-Glutamate (R00908, EC 2.6.1.19). Catalysed by 4-aminobutyrate aminotransferase / (S)-3-amino-2-methylpropionate transaminase / 5-aminovalerate transaminase: Gobs_1723.
Propanoyl-CoA <=> 2-Methylacetoacetyl-CoA. Propanoyl-CoA + Acetyl-CoA <=> CoA + 2-Methylacetoacetyl-CoA (R00927, EC 2.3.1.16). Catalysed by acetyl-CoA acyltransferase: Gobs_0031, Gobs_1886.
Propanoyl-CoA <=> Enzyme N6-(S-propyldihydrolipoyl)lysine. Propanoyl-CoA + Enzyme N6-(dihydrolipoyl)lysine <=> CoA + Enzyme N6-(S-propyldihydrolipoyl)lysine (R10998, EC 2.3.1.168). Catalysed by 2-oxoisovalerate dehydrogenase E2 component (dihydrolipoyl transacylase): Gobs_4856.
2,5-Dichloro-4-oxohex-2-enedioate <=> 2,5-Dichloro-carboxymethylenebut-2-en-4-olide. 2,5-Dichloro-carboxymethylenebut-2-en-4-olide + H2O <=> 2,5-Dichloro-4-oxohex-2-enedioate (R06835, EC 3.1.1.45). Catalysed by carboxymethylenebutenolidase: Gobs_2133.
L-Glutamate <=> L-Glutamine. L-Glutamine + H2O <=> L-Glutamate + Ammonia (R00256, EC 3.5.1.2, 6.3.5.5). Catalysed by carbamoyl-phosphate synthase large subunit: Gobs_3132, Gobs_4702; carbamoyl-phosphate synthase small subunit: Gobs_3133; phosphoribosylformylglycinamidine synthase subunit PurQ / glutaminase: Gobs_4766.
2-Oxoglutarate <=> L-Glutamate. 2 L-Glutamate + NADP+ <=> L-Glutamine + 2-Oxoglutarate + NADPH + H+ (R00114, EC 1.4.1.13). Catalysed by glutamate synthase (NADPH) large chain: Gobs_3213; glutamate synthase (NADPH) small chain: Gobs_3212.
L-Glutamate <=> (S)-1-Pyrroline-5-carboxylate. (S)-1-Pyrroline-5-carboxylate + NAD+ + 2 H2O <=> L-Glutamate + NADH + H+ (R00707, EC 1.2.1.88). Catalysed by 1-pyrroline-5-carboxylate dehydrogenase: Gobs_1425.
2-Oxoglutarate <=> L-Glutamate. L-Glutamate + NAD+ + H2O <=> 2-Oxoglutarate + Ammonia + NADH + H+ (R00243, EC 1.4.1.2). Catalysed by glutamate dehydrogenase: Gobs_1724, Gobs_2605, Gobs_4991.
Glycine + 2-Oxoglutarate <=> Glyoxylate + L-Glutamate. Glycine + H2O + Oxygen <=> Glyoxylate + Ammonia + Hydrogen peroxide (R00366, EC 1.4.3.3). Catalysed by D-amino-acid oxidase: Gobs_3505.
(4R)-4-Hydroxy-2-oxoglutarate <=> L-erythro-4-Hydroxyglutamate. L-erythro-4-Hydroxyglutamate + 2-Oxoglutarate <=> (4R)-4-Hydroxy-2-oxoglutarate + L-Glutamate (R05052, EC 2.6.1.1). Catalysed by aspartate aminotransferase: Gobs_4527.
L-erythro-4-Hydroxyglutamate <=> L-1-Pyrroline-3-hydroxy-5-carboxylate. L-1-Pyrroline-3-hydroxy-5-carboxylate + NAD+ + 2 H2O <=> L-erythro-4-Hydroxyglutamate + NADH + H+ (R04444, EC 1.2.1.88). Catalysed by 1-pyrroline-5-carboxylate dehydrogenase: Gobs_1425.
L-erythro-4-Hydroxyglutamate <=> L-1-Pyrroline-3-hydroxy-5-carboxylate. L-1-Pyrroline-3-hydroxy-5-carboxylate + NADP+ + 2 H2O <=> L-erythro-4-Hydroxyglutamate + NADPH + H+ (R04445, EC 1.2.1.88). Catalysed by 1-pyrroline-5-carboxylate dehydrogenase: Gobs_1425.
L-erythro-4-Hydroxyglutamate <=> L-4-Hydroxyglutamate semialdehyde. L-erythro-4-Hydroxyglutamate + NADH + H+ <=> L-4-Hydroxyglutamate semialdehyde + NAD+ + H2O (R05051, EC 1.2.1.88). Catalysed by 1-pyrroline-5-carboxylate dehydrogenase: Gobs_1425.
Glyoxylate <=> Glycolate. Glycolate + Acceptor <=> Glyoxylate + Reduced acceptor (R00476, EC 1.1.99.14). Catalysed by glycolate dehydrogenase FAD-linked subunit: Gobs_0127, Gobs_0250, Gobs_4799; glycolate dehydrogenase FAD-binding subunit: Gobs_4800; glycolate dehydrogenase iron-sulfur subunit: Gobs_0251, Gobs_4801.
Pyridoxine <=> Pyridoxine phosphate. ATP + Pyridoxine <=> ADP + Pyridoxine phosphate (R01909, EC 2.7.1.35). Catalysed by pyridoxine kinase: Gobs_2218.
Hydroxypyruvate <=> 2-Hydroxy-3-oxopropanoate (R01394, EC 5.3.1.22). Catalysed by hydroxypyruvate isomerase: Gobs_2758, Gobs_2842.
Glycine <=> L-Threonine. L-Threonine <=> Glycine + Acetaldehyde (R00751, EC 4.1.2.48). Catalysed by threonine aldolase: Gobs_3317.
L-Threonine <=> L-2-Amino-3-oxobutanoic acid. L-Threonine + NAD+ <=> L-2-Amino-3-oxobutanoic acid + NADH + H+ (R01465, EC 1.1.1.103). Catalysed by threonine 3-dehydrogenase: Gobs_1450, Gobs_2028.
Ammonia <=> Carbamoyl phosphate. ATP + Ammonia + HCO3- <=> ADP + Carbamoyl phosphate + H2O (R00150, EC 2.7.2.2). Catalysed by carbamate kinase: Gobs_0182.
L-Aspartate <=> D-Aspartate (R00491, EC 5.1.1.13). Catalysed by aspartate racemase: Gobs_2649.
Pyruvate <=> (S)-Lactate. (S)-Lactate + 2 Ferricytochrome c <=> Pyruvate + 2 Ferrocytochrome c + 2 H+ (R00196, EC 1.1.2.3). Catalysed by L-lactate dehydrogenase (cytochrome): Gobs_2436.
(S)-Lactate <=> Acetate. (S)-Lactate + Oxygen <=> Acetate + CO2 + H2O (R00319, EC 1.13.12.4). Catalysed by lactate 2-monooxygenase: Gobs_0453.
Acetate <=> Acetyl-CoA. ATP + Acetate + CoA <=> ADP + Acetyl-CoA + Orthophosphate (R00229, EC 6.2.1.13). Catalysed by acetate---CoA ligase (ADP-forming): Gobs_3774.
Acetate <=> Acetyl adenylate. ATP + Acetate <=> Diphosphate + Acetyl adenylate (R00316, EC 6.2.1.1). Catalysed by acetyl-CoA synthetase: Gobs_0526, Gobs_2378.
Acetyl adenylate <=> Acetyl-CoA. Acetyl adenylate + CoA <=> AMP + Acetyl-CoA (R00236, EC 6.2.1.1). Catalysed by acetyl-CoA synthetase: Gobs_0526, Gobs_2378.
Acetaldehyde <=> Acetate. Acetaldehyde + NAD+ + H2O <=> Acetate + NADH + H+ (R00710, EC 1.2.1.3). Catalysed by aldehyde dehydrogenase (NAD+): Gobs_4391.
(S)-Lactate <=> Lactoyl-CoA. Lactoyl-CoA + Propanoate <=> (S)-Lactate + Propanoyl-CoA (R01449, EC 2.8.3.1). Catalysed by propionate CoA-transferase: Gobs_3438.
(S)-Lactate <=> (R)-Lactate (R01450, EC 5.1.2.1). Catalysed by lactate racemase: Gobs_1559.
Acetyl phosphate <=> Acetate. Acetyl phosphate + H2O <=> Acetate + Orthophosphate (R00317, EC 3.6.1.7). Catalysed by acylphosphatase: Gobs_4027.
Pyruvate <=> L-Cysteine. L-Cysteine + H2O <=> Hydrogen sulfide + Pyruvate + Ammonia (R00782, EC 4.4.1.1, 4.4.1.13). Catalysed by cystathionine gamma-lyase: Gobs_4046; cysteine-S-conjugate beta-lyase: Gobs_1786.
L-Cystine <=> Thiocysteine. L-Cystine + H2O <=> Pyruvate + Ammonia + Thiocysteine (R02408, EC 4.4.1.1, 4.4.1.13). Catalysed by cystathionine gamma-lyase: Gobs_4046; cysteine-S-conjugate beta-lyase: Gobs_1786.
L-Cysteate <=> 3-Sulfopyruvate. L-Cysteate + 2-Oxoglutarate <=> 3-Sulfopyruvate + L-Glutamate (R02433, EC 2.6.1.1). Catalysed by aspartate aminotransferase: Gobs_4527.
D-Alanine <=> D-Alanyl-D-alanine. ATP + 2 D-Alanine <=> ADP + Orthophosphate + D-Alanyl-D-alanine (R01150, EC 6.3.2.4). Catalysed by D-alanine-D-alanine ligase: Gobs_4044, Gobs_5088.
Pyruvate <=> Mercaptopyruvate. Mercaptopyruvate + Thioredoxin <=> Hydrogen sulfide + Pyruvate + Thioredoxin disulfide (R03105, EC 2.8.1.2). Catalysed by thiosulfate/3-mercaptopyruvate sulfurtransferase: Gobs_1776, Gobs_4642.
3-Sulfinylpyruvate <=> 3-Sulfino-L-alanine. 3-Sulfino-L-alanine + 2-Oxoglutarate <=> 3-Sulfinylpyruvate + L-Glutamate (R02619, EC 2.6.1.1). Catalysed by aspartate aminotransferase: Gobs_4527.
L-Cysteine + [Enzyme]-cysteine <=> [Enzyme]-S-sulfanylcysteine. [Enzyme]-cysteine + L-Cysteine <=> [Enzyme]-S-sulfanylcysteine + L-Alanine (R07460, EC 2.8.1.7). Catalysed by cysteine desulfurase: Gobs_4089.
Mercaptopyruvate <=> L-Cysteine. L-Cysteine + 2-Oxoglutarate <=> Mercaptopyruvate + Glutamate (R00896, EC 2.6.1.1). Catalysed by aspartate aminotransferase: Gobs_4527.
Phosphoenolpyruvate <=> Pyruvate. Nucleoside triphosphate + Pyruvate <=> NDP + Phosphoenolpyruvate (R02320, EC 2.7.1.40). Catalysed by pyruvate kinase: Gobs_3211.
Phosphoenolpyruvate <=> Enolpyruvoyl-2-diphospho-5'-guanosine. Phosphoenolpyruvate + GTP <=> Enolpyruvoyl-2-diphospho-5'-guanosine + Diphosphate (R12646, EC 2.7.7.105). Catalysed by 2-phospho-L-lactate/phosphoenolpyruvate guanylyltransferase: Gobs_4049.
Enolpyruvoyl-2-diphospho-5'-guanosine <=> Dehydro coenzyme F420-0. Enolpyruvoyl-2-diphospho-5'-guanosine + 7,8-Didemethyl-8-hydroxy-5-deazariboflavin <=> GMP + Dehydro coenzyme F420-0 (R12648, EC 2.7.8.28). Catalysed by LPPG:FO 2-phospho-L-lactate transferase: Gobs_4304.
Oxaloacetate <=> L-Aspartate. L-Aspartate + H2O + Oxygen <=> Oxaloacetate + Ammonia + Hydrogen peroxide (R00357, EC 1.4.3.16). Catalysed by L-aspartate oxidase: Gobs_0634.
2-Oxoglutarate <=> Succinyl-CoA. 2-Oxoglutarate + CoA + NAD+ <=> Succinyl-CoA + CO2 + NADH + H+ (R08549, EC 1.2.1.105). Catalysed by dihydrolipoyl dehydrogenase: Gobs_2965, Gobs_3360; multifunctional 2-oxoglutarate metabolism enzyme: Gobs_4170.
D-Glutamate <=> D-Glutamine. D-Glutamine + H2O <=> D-Glutamate + Ammonia (R01579, EC 3.5.1.2). Catalysed by phosphoribosylformylglycinamidine synthase subunit PurQ / glutaminase: Gobs_4766.
5'-Methylthioadenosine <=> 5'-S-Methyl-5'-thioinosine. 5'-Methylthioadenosine + H2O <=> 5'-S-Methyl-5'-thioinosine + Ammonia (R09660, EC 3.5.4.31). Catalysed by 5-methylthioadenosine/S-adenosylhomocysteine deaminase: Gobs_4918.
Succinate semialdehyde <=> 2,4-Dihydroxyhept-2-enedioate. Succinate semialdehyde + Pyruvate <=> 2,4-Dihydroxyhept-2-enedioate (R01647, EC 4.1.2.52). Catalysed by 4-hydroxy-2-oxoheptanedioate aldolase: Gobs_2470.
2-Hydroxy-2,4-pentadienoate <=> 2-Hydroxy-6-oxonona-2,4-diene-1,9-dioate. 2-Hydroxy-2,4-pentadienoate + Succinate <=> 2-Hydroxy-6-oxonona-2,4-diene-1,9-dioate + H2O (R02603, EC 3.7.1.14). Catalysed by 2-hydroxy-6-oxonona-2,4-dienedioate hydrolase: Gobs_1240.
2-Methylpropanoyl-CoA <=> 2-Methylprop-2-enoyl-CoA. 2-Methylpropanoyl-CoA + Acceptor <=> 2-Methylprop-2-enoyl-CoA + Reduced acceptor (R02661, EC 1.3.8.5, 1.3.8.7). Catalysed by acyl-CoA dehydrogenase: Gobs_2783, Gobs_3771, Gobs_3809, Gobs_4978; short-chain 2-methylacyl-CoA dehydrogenase: Gobs_1474.
2-Methylprop-2-enoyl-CoA <=> (S)-3-Hydroxyisobutyryl-CoA. 2-Methylprop-2-enoyl-CoA + H2O <=> (S)-3-Hydroxyisobutyryl-CoA (R04224, EC 4.2.1.17). Catalysed by enoyl-CoA hydratase: Gobs_3773.
(S)-Methylmalonate semialdehyde <=> Propanoyl-CoA. (S)-Methylmalonate semialdehyde + CoA + NAD+ <=> Propanoyl-CoA + CO2 + NADH + H+ (R00935, EC 1.2.1.27). Catalysed by malonate-semialdehyde dehydrogenase (acetylating) / methylmalonate-semialdehyde dehydrogenase: Gobs_2749.
(S)-Methylmalonate semialdehyde <=> Methylmalonate. (S)-Methylmalonate semialdehyde + NAD+ + H2O <=> Methylmalonate + NADH + H+ (R03869, EC 1.2.1.3). Catalysed by aldehyde dehydrogenase (NAD+): Gobs_4391.
(S)-Methylmalonate semialdehyde <=> L-3-Aminoisobutanoate. L-3-Aminoisobutanoate + 2-Oxoglutarate <=> (S)-Methylmalonate semialdehyde + L-Glutamate (R04188, EC 2.6.1.22). Catalysed by 4-aminobutyrate aminotransferase / (S)-3-amino-2-methylpropionate transaminase / 5-aminovalerate transaminase: Gobs_1723.
2-Methylpropanoyl-CoA <=> [Dihydrolipoyllysine-residue (2-methylpropanoyl)transferase] S-(2-methylpropanoyl)dihydrolipoyllysine. 2-Methylpropanoyl-CoA + Enzyme N6-(dihydrolipoyl)lysine <=> CoA + [Dihydrolipoyllysine-residue (2-methylpropanoyl)transferase] S-(2-methylpropanoyl)dihydrolipoyllysine (R02662, EC 2.3.1.168). Catalysed by 2-oxoisovalerate dehydrogenase E2 component (dihydrolipoyl transacylase): Gobs_4856.
Phenylpyruvate <=> 2-Hydroxyphenylacetate. Phenylpyruvate + Oxygen <=> 2-Hydroxyphenylacetate + CO2 (R01372, EC 1.13.11.27). Catalysed by 4-hydroxyphenylpyruvate dioxygenase: Gobs_1926.
2-Phenylacetamide <=> Phenylacetic acid. 2-Phenylacetamide + H2O <=> Phenylacetic acid + Ammonia (R02540, EC 3.5.1.4). Catalysed by amidase: Gobs_0303, Gobs_1543, Gobs_2037, Gobs_2094, Gobs_4989.
Maleylpyruvate <=> 3-Fumarylpyruvate (R03868, EC 5.2.1.4). Catalysed by maleylpyruvate isomerase: Gobs_3655.
L-Phenylalanine <=> Phenethylamine. L-Phenylalanine <=> Phenethylamine + CO2 (R00699, EC 4.1.1.28). Catalysed by aromatic-L-amino-acid/L-tryptophan decarboxylase: Gobs_3209.
Itaconate <=> Itaconyl-CoA. ATP + Itaconate + CoA <=> ADP + Orthophosphate + Itaconyl-CoA (R02404, EC 6.2.1.5). Catalysed by succinyl-CoA synthetase alpha subunit: Gobs_4423; succinyl-CoA synthetase beta subunit: Gobs_4424.
2-Deoxy-5-keto-D-gluconic acid 6-phosphate <=> 2-Deoxy-5-keto-D-gluconic acid. 2-Deoxy-5-keto-D-gluconic acid + ATP <=> 2-Deoxy-5-keto-D-gluconic acid 6-phosphate + ADP (R05661, EC 2.7.1.92). Catalysed by 5-dehydro-2-deoxygluconokinase: Gobs_2742.
D-Fructose 6-phosphate <=> D-Fructose 1,6-bisphosphate. Diphosphate + D-Fructose 6-phosphate <=> Orthophosphate + D-Fructose 1,6-bisphosphate (R00764, EC 2.7.1.90). Catalysed by ATP-dependent phosphofructokinase / diphosphate-dependent phosphofructokinase: Gobs_2244, Gobs_3319.
GTP <=> Guanosine 3'-diphosphate 5'-triphosphate. ATP + GTP <=> AMP + Guanosine 3'-diphosphate 5'-triphosphate (R00429, EC 2.7.6.5). Catalysed by GTP diphosphokinase / guanosine-3',5'-bis(diphosphate) 3'-diphosphatase: Gobs_3171.
Guanosine 3'-diphosphate 5'-triphosphate <=> Guanosine 3',5'-bis(diphosphate). Guanosine 3'-diphosphate 5'-triphosphate + H2O <=> Guanosine 3',5'-bis(diphosphate) + Orthophosphate (R03409, EC 3.6.1.11, 3.6.1.40). Catalysed by exopolyphosphatase / guanosine-5'-triphosphate,3'-diphosphate pyrophosphatase: Gobs_0923, Gobs_4595.
Guanosine 3',5'-bis(diphosphate) <=> GDP. Guanosine 3',5'-bis(diphosphate) + H2O <=> GDP + Diphosphate (R00336, EC 3.1.7.2). Catalysed by GTP diphosphokinase / guanosine-3',5'-bis(diphosphate) 3'-diphosphatase: Gobs_3171.
GDP <=> GTP. GTP + Pyruvate <=> GDP + Phosphoenolpyruvate (R00430, EC 2.7.1.40). Catalysed by pyruvate kinase: Gobs_3211.
GTP <=> 3',5'-Cyclic GMP. GTP <=> 3',5'-Cyclic GMP + Diphosphate (R00434, EC 4.6.1.1). Catalysed by adenylate cyclase: Gobs_4130, Gobs_4165.
Guanine <=> GMP. GMP + Diphosphate <=> Guanine + 5-Phospho-alpha-D-ribose 1-diphosphate (R01229, EC 2.4.2.8). Catalysed by hypoxanthine phosphoribosyltransferase: Gobs_0615.
Xanthine <=> Xanthosine 5'-phosphate. Xanthosine 5'-phosphate + Diphosphate <=> Xanthine + 5-Phospho-alpha-D-ribose 1-diphosphate (R02142, EC 2.4.2.8). Catalysed by hypoxanthine phosphoribosyltransferase: Gobs_0615.
Xanthosine 5'-phosphate <=> Xanthosine. Xanthosine 5'-phosphate + H2O <=> Xanthosine + Orthophosphate (R02719, EC 3.1.3.5). Catalysed by 5'-nucleotidase: Gobs_3391; 5'-nucleotidase: Gobs_4181.
Xanthosine <=> Xanthine. Xanthosine + Orthophosphate <=> Xanthine + alpha-D-Ribose 1-phosphate (R02297, EC 2.4.2.1). Catalysed by purine-nucleoside phosphorylase: Gobs_4378.
dGTP <=> dGMP. dGTP + H2O <=> dGMP + Diphosphate (R01855, EC 3.6.1.-). Catalysed by XTP/dITP diphosphohydrolase: Gobs_1365.
dGTP <=> Deoxyguanosine. dGTP + H2O <=> Deoxyguanosine + Triphosphate (R01856, EC 3.1.5.1). Catalysed by dGTPase: Gobs_2669.
Deoxyguanosine <=> dGMP. dGMP + H2O <=> Deoxyguanosine + Orthophosphate (R01968, EC 3.1.3.5). Catalysed by 5'-nucleotidase: Gobs_3391; 5'-nucleotidase: Gobs_4181.
Deoxyguanosine <=> Guanine. Deoxyguanosine + Orthophosphate <=> Guanine + 2-Deoxy-D-ribose 1-phosphate (R01969, EC 2.4.2.1). Catalysed by purine-nucleoside phosphorylase: Gobs_4378.
Dihydrofolate <=> Folate. Dihydrofolate + NAD+ <=> Folate + NADH + H+ (R02235, EC 1.5.1.3). Catalysed by dihydrofolate reductase: Gobs_3945.
Folate <=> Tetrahydrofolate. Tetrahydrofolate + 2 NAD+ <=> Folate + 2 NADH + 2 H+ (R00937, EC 1.5.1.3). Catalysed by dihydrofolate reductase: Gobs_3945.
Tetrahydrofolate <=> 10-Formyltetrahydrofolate. 10-Formyltetrahydrofolate + H2O <=> Formate + Tetrahydrofolate (R00944, EC 3.5.1.10). Catalysed by formyltetrahydrofolate deformylase: Gobs_2122, Gobs_2873, Gobs_2891.
Folinic acid <=> 5,10-Methenyltetrahydrofolate. ATP + Folinic acid + H+ <=> ADP + Orthophosphate + 5,10-Methenyltetrahydrofolate (R02301, EC 6.3.3.2). Catalysed by 5-formyltetrahydrofolate cyclo-ligase: Gobs_0883.
Tetrahydrofolate <=> 10-Formyltetrahydrofolate. L-Methionyl-tRNA + 10-Formyltetrahydrofolate <=> Tetrahydrofolate + N-Formylmethionyl-tRNA (R03940, EC 2.1.2.9). Catalysed by methionyl-tRNA formyltransferase: Gobs_3119.
Tetrahydrofolate <=> 5,10-Methenyltetrahydrofolate. 5'-Phosphoribosylglycinamide + 5,10-Methenyltetrahydrofolate + H2O <=> 5'-Phosphoribosyl-N-formylglycinamide + Tetrahydrofolate (R04326, EC 2.1.2.2). Catalysed by phosphoribosylglycinamide formyltransferase 1: Gobs_4420.
Folate <=> Tetrahydrofolate. Tetrahydrofolate + 2 NADP+ <=> Folate + 2 NADPH + 2 H+ (R00940, EC 1.5.1.3). Catalysed by dihydrofolate reductase: Gobs_3945.
Dihydrofolate <=> Folate. Dihydrofolate + NADP+ <=> Folate + NADPH + H+ (R02236, EC 1.5.1.3). Catalysed by dihydrofolate reductase: Gobs_3945.
L-Methionine <=> Methanethiol. O-Acetyl-L-homoserine + Methanethiol <=> L-Methionine + Acetate (R00651, EC 2.5.1.49). Catalysed by O-acetylhomoserine (thiol)-lyase: Gobs_4904.
Thiosulfate <=> Sulfite. Thiosulfate + Cyanide ion <=> Sulfite + Thiocyanate (R01931, EC 2.8.1.1). Catalysed by thiosulfate/3-mercaptopyruvate sulfurtransferase: Gobs_1776, Gobs_4642.
Adenylyl sulfate <=> P1,P4-Bis(5'-adenosyl)tetraphosphate. Adenylyl sulfate + ATP <=> Sulfate + P1,P4-Bis(5'-adenosyl)tetraphosphate (R01618, EC 2.7.7.53). Catalysed by ATP adenylyltransferase: Gobs_3187.
AMP <=> Adenosine. ATP + Adenosine <=> ADP + AMP (R00185, EC 2.7.1.20). Catalysed by adenosine kinase: Gobs_3294.
Adenosine <=> Adenine. Adenosine + Orthophosphate <=> Adenine + alpha-D-Ribose 1-phosphate (R01561, EC 2.4.2.1). Catalysed by purine-nucleoside phosphorylase: Gobs_4378; purine-nucleoside/S-methyl-5'-thioadenosine phosphorylase / adenosine deaminase: Gobs_3258.
AMP <=> Adenine. AMP + Diphosphate <=> Adenine + 5-Phospho-alpha-D-ribose 1-diphosphate (R00190, EC 2.4.2.7). Catalysed by adenine phosphoribosyltransferase: Gobs_1409, Gobs_3172, Gobs_3217.
P1,P4-Bis(5'-adenosyl)tetraphosphate <=> ADP. ADP + ATP <=> Orthophosphate + P1,P4-Bis(5'-adenosyl)tetraphosphate (R00126, EC 2.7.7.53). Catalysed by ATP adenylyltransferase: Gobs_3187.
ATP <=> 3',5'-Cyclic AMP. ATP <=> 3',5'-Cyclic AMP + Diphosphate (R00089, EC 4.6.1.1). Catalysed by adenylate cyclase: Gobs_4130, Gobs_4165.
dATP <=> dADP. dATP + Pyruvate <=> dADP + Phosphoenolpyruvate (R01138, EC 2.7.1.40). Catalysed by pyruvate kinase: Gobs_3211.
dADP <=> dAMP. ATP + dAMP <=> ADP + dADP (R01547, EC 2.7.4.3). Catalysed by adenylate kinase: Gobs_4486.
dAMP <=> Deoxyadenosine. dAMP + H2O <=> Deoxyadenosine + Orthophosphate (R02088, EC 3.1.3.5). Catalysed by 5'-nucleotidase: Gobs_3391; 5'-nucleotidase: Gobs_4181.
Deoxyadenosine <=> Deoxyinosine. Deoxyadenosine + H2O <=> Deoxyinosine + Ammonia (R02556, EC 3.5.4.4). Catalysed by adenosine deaminase: Gobs_4395.
Deoxyadenosine <=> Adenine. Deoxyadenosine + Orthophosphate <=> Adenine + 2-Deoxy-D-ribose 1-phosphate (R02557, EC 2.4.2.1). Catalysed by purine-nucleoside phosphorylase: Gobs_4378.
Methanesulfonic acid <=> Sulfite. Methanesulfonic acid + Reduced FMN + Oxygen <=> FMN + Sulfite + H2O + Formaldehyde (R10206, EC 1.14.14.34, 1.14.14.5). Catalysed by FMN reductase: Gobs_2153.
Cob(I)yrinate a,c diamide <=> Adenosyl cobyrinate a,c diamide. Cob(I)yrinate a,c diamide + ATP <=> Adenosyl cobyrinate a,c diamide + Triphosphate (R05220, EC 2.5.1.17). Catalysed by cob(I)alamin adenosyltransferase: Gobs_4132; cob(I)alamin adenosyltransferase: Gobs_0545.
1-(5'-Phosphoribosyl)-5-amino-4-imidazolecarboxamide <=> 5-Amino-4-imidazolecarboxyamide. 1-(5'-Phosphoribosyl)-5-amino-4-imidazolecarboxamide + Diphosphate <=> 5-Amino-4-imidazolecarboxyamide + 5-Phospho-alpha-D-ribose 1-diphosphate (R04378, EC 2.4.2.7). Catalysed by adenine phosphoribosyltransferase: Gobs_1409, Gobs_3172, Gobs_3217.
Hypoxanthine <=> Deoxyinosine. Deoxyinosine + Orthophosphate <=> Hypoxanthine + 2-Deoxy-D-ribose 1-phosphate (R02748, EC 2.4.2.1). Catalysed by purine-nucleoside phosphorylase: Gobs_4378.
IMP <=> Hypoxanthine. IMP + Diphosphate <=> Hypoxanthine + 5-Phospho-alpha-D-ribose 1-diphosphate (R01132, EC 2.4.2.8). Catalysed by hypoxanthine phosphoribosyltransferase: Gobs_0615.
IMP <=> GMP. IMP + Ammonia + NADP+ <=> GMP + NADPH + H+ (R01134, EC 1.7.1.7). Catalysed by GMP reductase: Gobs_0273.
Dimethylallyl diphosphate <=> tRNA containing 6-isopentenyladenosine. Dimethylallyl diphosphate + tRNA adenine <=> Diphosphate + tRNA containing 6-isopentenyladenosine (R01122, EC 2.5.1.75). Catalysed by tRNA dimethylallyltransferase: Gobs_3908.
3-Methyl-2-oxobutanoic acid <=> L-Valine. L-Valine + H2O + NAD+ <=> 3-Methyl-2-oxobutanoic acid + Ammonia + NADH + H+ (R01434, EC 1.4.1.23). Catalysed by valine dehydrogenase (NAD+): Gobs_4753.
3-Methyl-2-oxobutanoic acid <=> [Dihydrolipoyllysine-residue (2-methylpropanoyl)transferase] S-(2-methylpropanoyl)dihydrolipoyllysine. 3-Methyl-2-oxobutanoic acid + Enzyme N6-(lipoyl)lysine <=> [Dihydrolipoyllysine-residue (2-methylpropanoyl)transferase] S-(2-methylpropanoyl)dihydrolipoyllysine + CO2 (R01701, EC 1.2.4.4). Catalysed by 2-oxoisovalerate dehydrogenase E1 component subunit alpha: Gobs_4858; 2-oxoisovalerate dehydrogenase E1 component subunit beta: Gobs_4857.
2-Oxobutanoate <=> 2-(alpha-Hydroxypropyl)thiamine diphosphate. 2-Oxobutanoate + Thiamin diphosphate <=> 2-(alpha-Hydroxypropyl)thiamine diphosphate + CO2 (R10996, EC 1.2.4.4). Catalysed by 2-oxoisovalerate dehydrogenase E1 component subunit alpha: Gobs_4858; 2-oxoisovalerate dehydrogenase E1 component subunit beta: Gobs_4857.
2-(alpha-Hydroxypropyl)thiamine diphosphate <=> Enzyme N6-(S-propyldihydrolipoyl)lysine. 2-(alpha-Hydroxypropyl)thiamine diphosphate + Enzyme N6-(lipoyl)lysine <=> Enzyme N6-(S-propyldihydrolipoyl)lysine + Thiamin diphosphate (R10997, EC 1.2.4.4). Catalysed by 2-oxoisovalerate dehydrogenase E1 component subunit alpha: Gobs_4858; 2-oxoisovalerate dehydrogenase E1 component subunit beta: Gobs_4857.
(S)-3-Methyl-2-oxopentanoic acid <=> [Dihydrolipoyllysine-residue (2-methylpropanoyl)transferase] S-(2-methylbutanoyl)dihydrolipoyllysine. (S)-3-Methyl-2-oxopentanoic acid + Enzyme N6-(lipoyl)lysine <=> [Dihydrolipoyllysine-residue (2-methylpropanoyl)transferase] S-(2-methylbutanoyl)dihydrolipoyllysine + CO2 (R04225, EC 1.2.4.4). Catalysed by 2-oxoisovalerate dehydrogenase E1 component subunit alpha: Gobs_4858; 2-oxoisovalerate dehydrogenase E1 component subunit beta: Gobs_4857.
(S)-2-Methylbutanoyl-CoA <=> [Dihydrolipoyllysine-residue (2-methylpropanoyl)transferase] S-(2-methylbutanoyl)dihydrolipoyllysine. (S)-2-Methylbutanoyl-CoA + Enzyme N6-(dihydrolipoyl)lysine <=> CoA + [Dihydrolipoyllysine-residue (2-methylpropanoyl)transferase] S-(2-methylbutanoyl)dihydrolipoyllysine (R03174, EC 2.3.1.168). Catalysed by 2-oxoisovalerate dehydrogenase E2 component (dihydrolipoyl transacylase): Gobs_4856.
alpha-D-Glucose <=> D-Fructose (R00878, EC 5.3.1.5). Catalysed by xylose isomerase: Gobs_2985.
D-Fructose <=> D-Fructose 6-phosphate. ATP + D-Fructose <=> ADP + D-Fructose 6-phosphate (R00760, EC 2.7.1.4). Catalysed by fructokinase: Gobs_3928.
D-Fructose 1-phosphate <=> Glycerone phosphate. D-Fructose 1-phosphate <=> Glycerone phosphate + D-Glyceraldehyde (R02568, EC 4.1.2.13). Catalysed by fructose-bisphosphate aldolase, class II: Gobs_4782.
D-Fructose 1-phosphate <=> D-Fructose 1,6-bisphosphate. ATP + D-Fructose 1-phosphate <=> ADP + D-Fructose 1,6-bisphosphate (R13203, EC 2.7.1.56). Catalysed by 1-phosphofructokinase: Gobs_4851.
D-Fructose <=> D-Fructose 1-phosphate. Protein N(pi)-phospho-L-histidine + D-Fructose <=> Protein histidine + D-Fructose 1-phosphate (R03232, EC 2.7.1.202). Catalysed by fructose PTS system EIIBC or EIIC component: Gobs_4852.
alpha-D-Glucose <=> beta-D-Glucose (R01602, EC 5.1.3.3). Catalysed by aldose 1-epimerase: Gobs_0044, Gobs_1269.
beta-D-Glucose <=> beta-D-Glucose 6-phosphate. ATP + beta-D-Glucose <=> ADP + beta-D-Glucose 6-phosphate (R01600, EC 2.7.1.2). Catalysed by glucokinase: Gobs_3326.
beta-D-Glucose <=> beta-D-Glucose 6-phosphate. Polyphosphate + beta-D-Glucose <=> Polyphosphate + beta-D-Glucose 6-phosphate (R02187, EC 2.7.1.63). Catalysed by polyphosphate glucokinase: Gobs_1865.
alpha-D-Glucose <=> Dextrin. Dextrin + H2O <=> D-Glucose + Dextrin (R01791, EC 3.2.1.10). Catalysed by oligo-1,6-glucosidase: Gobs_4886.
CTP <=> CMP. CTP + H2O <=> CMP + Diphosphate (R00515, EC 3.6.1.-). Catalysed by nucleoside triphosphate pyrophosphatase: Gobs_4366.
CMP <=> Cytidine. CMP + H2O <=> Cytidine + Orthophosphate (R00511, EC 3.1.3.5). Catalysed by 5'-nucleotidase: Gobs_3391; 5'-nucleotidase: Gobs_4181.
Cytidine <=> Uridine. Cytidine + H2O <=> Uridine + Ammonia (R01878, EC 3.5.4.5). Catalysed by cytidine deaminase: Gobs_4399.
Uracil <=> Cytosine. Cytosine + H2O <=> Uracil + Ammonia (R00974, EC 3.5.4.1). Catalysed by cytosine/creatinine deaminase: Gobs_0864.
Barbiturate <=> 3-Oxo-3-ureidopropanoate. Barbiturate + H2O <=> 3-Oxo-3-ureidopropanoate (R02139, EC 3.5.2.1). Catalysed by barbiturase: Gobs_0181.
Uracil <=> Pseudouridine 5'-phosphate. Uracil + D-Ribose 5-phosphate <=> Pseudouridine 5'-phosphate + H2O (R01055, EC 4.2.1.70). Catalysed by pseudouridylate synthase: Gobs_3557.
CDP <=> CMP. ATP + CMP <=> ADP + CDP (R00512, EC 2.7.4.25). Catalysed by CMP/dCMP kinase: Gobs_2982.
dCTP <=> dUTP. dCTP + H2O <=> dUTP + Ammonia (R02325, EC 3.5.4.13). Catalysed by dCTP deaminase: Gobs_4811.
dUDP <=> dUMP. ATP + dUMP <=> ADP + dUDP (R02098, EC 2.7.4.9). Catalysed by dTMP kinase: Gobs_0609, Gobs_4597.
D-Proline <=> 1-Pyrroline-2-carboxylate. D-Proline + Oxygen <=> 1-Pyrroline-2-carboxylate + Hydrogen peroxide (R02894, EC 1.4.3.3). Catalysed by D-amino-acid oxidase: Gobs_3505.
Cadaverine <=> 5-Aminopentanal. Cadaverine + H2O + Oxygen <=> 5-Aminopentanal + Ammonia + Hydrogen peroxide (R06740, EC 1.4.3.21). Catalysed by primary-amine oxidase: Gobs_1742, Gobs_1923.
L-Serine <=> Dehydroalanine. L-Serine <=> Dehydroalanine + H2O (R00590, EC 4.3.1.17). Catalysed by L-serine dehydratase: Gobs_2874, Gobs_2892.
L-Serine <=> L-Cysteine. L-Serine + Hydrogen sulfide <=> L-Cysteine + H2O (R00891, EC 4.2.1.22). Catalysed by cystathionine beta-synthase: Gobs_4209.
L-Serine <=> 5,10-Methylenetetrahydromethanopterin. L-Serine + 5,6,7,8-Tetrahydromethanopterin <=> 5,10-Methylenetetrahydromethanopterin + Glycine + H2O (R09099, EC 2.1.2.1). Catalysed by glycine hydroxymethyltransferase: Gobs_2884, Gobs_3314.
Chitobiose <=> N-Acetyl-D-glucosamine. Chitobiose + H2O <=> 2 N-Acetyl-D-glucosamine (R00022, EC 3.2.1.52). Catalysed by beta-N-acetylhexosaminidase: Gobs_0385.
Uroporphyrinogen I <=> Coproporphyrinogen I. Uroporphyrinogen I <=> Coproporphyrinogen I + 4 CO2 (R04972, EC 4.1.1.37). Catalysed by uroporphyrinogen decarboxylase: Gobs_1889.
Protoporphyrin <=> Magnesium protoporphyrin. ATP + Protoporphyrin + Magnesium cation + H2O <=> ADP + Orthophosphate + Magnesium protoporphyrin + 2 H+ (R03877, EC 6.6.1.1). Catalysed by magnesium chelatase subunit D: Gobs_0546; magnesium chelatase subunit I: Gobs_0934.
Heme <=> Heme O. Heme + H2O + trans,trans-Farnesyl diphosphate <=> Heme O + Diphosphate (R07411, EC 2.5.1.141). Catalysed by heme o synthase: Gobs_2060.
Heme O <=> Heme A. Heme O + H2O + 2 Acceptor <=> Heme A + 2 Reduced acceptor (R07412, EC 1.17.99.9). Catalysed by heme a synthase: Gobs_2061.
Hydroxyproline <=> L-1-Pyrroline-3-hydroxy-5-carboxylate. Hydroxyproline + NAD+ <=> L-1-Pyrroline-3-hydroxy-5-carboxylate + NADH + H+ (R03291, EC 1.5.1.2). Catalysed by pyrroline-5-carboxylate reductase: Gobs_4590.
Hydroxyproline <=> L-1-Pyrroline-3-hydroxy-5-carboxylate. Hydroxyproline + NADP+ <=> L-1-Pyrroline-3-hydroxy-5-carboxylate + NADPH + H+ (R03293, EC 1.5.1.2). Catalysed by pyrroline-5-carboxylate reductase: Gobs_4590.
L-Proline <=> D-Proline (R01255, EC 5.1.1.4). Catalysed by proline racemase: Gobs_2317.
alpha-D-Ribose 1-phosphate <=> D-Ribose 5-phosphate (R01057, EC 5.4.2.2). Catalysed by phosphoglucomutase: Gobs_5043.
UMP <=> UTP. UTP + H2O <=> UMP + Diphosphate (R00662, EC 3.6.1.-). Catalysed by nucleoside triphosphate pyrophosphatase: Gobs_4366.
UMP <=> Uridine. UMP + H2O <=> Uridine + Orthophosphate (R00963, EC 3.1.3.5). Catalysed by 5'-nucleotidase: Gobs_3391; 5'-nucleotidase: Gobs_4181.
UMP <=> Uracil. UMP + Diphosphate <=> Uracil + 5-Phospho-alpha-D-ribose 1-diphosphate (R00966, EC 2.4.2.9). Catalysed by uracil phosphoribosyltransferase: Gobs_4386; pyrimidine operon attenuation protein / uracil phosphoribosyltransferase: Gobs_3137.
Thiamin diphosphate <=> Thiamin monophosphate. Thiamin diphosphate + H2O <=> Thiamin monophosphate + Orthophosphate (R00615, EC 3.6.1.-). Catalysed by ribosome biogenesis GTPase / thiamine phosphate phosphatase: Gobs_4196, Gobs_4775.
Thiamin diphosphate <=> Thiamin triphosphate. Thiamin diphosphate + ADP <=> Thiamin triphosphate + AMP (R11319, EC 2.7.4.3). Catalysed by adenylate kinase: Gobs_4486.
Inositol 1-phosphate <=> myo-Inositol. Inositol 1-phosphate + H2O <=> myo-Inositol + Orthophosphate (R01185, EC 3.1.3.25). Catalysed by myo-inositol-1(or 4)-monophosphatase: Gobs_1866.
myo-Inositol <=> 2,4,6/3,5-Pentahydroxycyclohexanone. myo-Inositol + NAD+ <=> 2,4,6/3,5-Pentahydroxycyclohexanone + NADH + H+ (R01183, EC 1.1.1.18). Catalysed by myo-inositol 2-dehydrogenase / D-chiro-inositol 1-dehydrogenase: Gobs_0335, Gobs_2205, Gobs_2747, Gobs_2759, Gobs_2766.

The pathway described above: Metabolic pathways - Geodermatophilus obscurus
KEGG pathway gob01100
